Organism: Homo sapiens
General function: Involved in intracellular signaling pathway
Domains: C2 (PF00168), C1_1 (PF00130)

## Associated metabolites
DG(14:0/14:0/0:0); DG(14:0/14:1(9Z)/0:0); DG(14:0/15:0/0:0); DG(14:0/16:0/0:0); DG(14:0/16:1(9Z)/0:0); DG(14:0/18:0/0:0); DG(14:0/18:1(11Z)/0:0); DG(14:0/18:1(9Z)/0:0); DG(14:0/18:2(9Z,12Z)/0:0); DG(14:0/18:3(6Z,9Z,12Z)/0:0); DG(14:0/18:3(9Z,12Z,15Z)/0:0); DG(14:0/18:4(6Z,9Z,12Z,15Z)/0:0); DG(14:0/20:0/0:0); DG(14:0/20:1(11Z)/0:0); DG(14:0/20:2(11Z,14Z)/0:0); DG(14:0/20:3(5Z,8Z,11Z)/0:0); DG(14:0/20:3(8Z,11Z,14Z)/0:0); DG(14:0/20:4(5Z,8Z,11Z,14Z)/0:0); DG(14:0/20:4(8Z,11Z,14Z,17Z)/0:0); DG(14:0/20:5(5Z,8Z,11Z,14Z,17Z)/0:0); DG(14:0/22:0/0:0); DG(14:0/22:1(13Z)/0:0); DG(14:0/22:2(13Z,16Z)/0:0); DG(14:0/22:4(7Z,10Z,13Z,16Z)/0:0); DG(14:0/22:5(4Z,7Z,10Z,13Z,16Z)/0:0); DG(14:0/22:5(7Z,10Z,13Z,16Z,19Z)/0:0); DG(14:0/22:6(4Z,7Z,10Z,13Z,16Z,19Z)/0:0); DG(14:0/24:0/0:0); DG(14:0/24:1(15Z)/0:0); DG(14:1(9Z)/14:0/0:0); DG(14:1(9Z)/14:1(9Z)/0:0); DG(14:1(9Z)/15:0/0:0); DG(14:1(9Z)/16:0/0:0); DG(14:1(9Z)/16:1(9Z)/0:0); DG(14:1(9Z)/18:0/0:0); DG(14:1(9Z)/18:1(11Z)/0:0); DG(14:1(9Z)/18:1(9Z)/0:0); DG(14:1(9Z)/18:2(9Z,12Z)/0:0); DG(14:1(9Z)/18:3(6Z,9Z,12Z)/0:0); DG(14:1(9Z)/18:3(9Z,12Z,15Z)/0:0); DG(14:1(9Z)/18:4(6Z,9Z,12Z,15Z)/0:0); DG(14:1(9Z)/20:0/0:0); DG(14:1(9Z)/20:1(11Z)/0:0); DG(14:1(9Z)/20:2(11Z,14Z)/0:0); DG(14:1(9Z)/20:3(5Z,8Z,11Z)/0:0); DG(14:1(9Z)/20:3(8Z,11Z,14Z)/0:0); DG(14:1(9Z)/20:4(5Z,8Z,11Z,14Z)/0:0); DG(14:1(9Z)/20:4(8Z,11Z,14Z,17Z)/0:0); DG(14:1(9Z)/20:5(5Z,8Z,11Z,14Z,17Z)/0:0); DG(14:1(9Z)/22:0/0:0); DG(14:1(9Z)/22:1(13Z)/0:0); DG(14:1(9Z)/22:2(13Z,16Z)/0:0); DG(14:1(9Z)/22:4(7Z,10Z,13Z,16Z)/0:0); DG(14:1(9Z)/22:5(4Z,7Z,10Z,13Z,16Z)/0:0); DG(14:1(9Z)/22:5(7Z,10Z,13Z,16Z,19Z)/0:0); DG(14:1(9Z)/22:6(4Z,7Z,10Z,13Z,16Z,19Z)/0:0); DG(14:1(9Z)/24:0/0:0); DG(14:1(9Z)/24:1(15Z)/0:0); DG(15:0/14:0/0:0); DG(15:0/14:1(9Z)/0:0); DG(15:0/15:0/0:0); DG(15:0/16:0/0:0); DG(15:0/16:1(9Z)/0:0); DG(15:0/18:0/0:0); DG(15:0/18:1(11Z)/0:0); DG(15:0/18:1(9Z)/0:0); DG(15:0/18:2(9Z,12Z)/0:0); DG(15:0/18:3(6Z,9Z,12Z)/0:0); DG(15:0/18:3(9Z,12Z,15Z)/0:0); DG(15:0/18:4(6Z,9Z,12Z,15Z)/0:0); DG(15:0/20:0/0:0); DG(15:0/20:1(11Z)/0:0); DG(15:0/20:2(11Z,14Z)/0:0); DG(15:0/20:3(5Z,8Z,11Z)/0:0); DG(15:0/20:3(8Z,11Z,14Z)/0:0); DG(15:0/20:4(5Z,8Z,11Z,14Z)/0:0); DG(15:0/20:4(8Z,11Z,14Z,17Z)/0:0); DG(15:0/20:5(5Z,8Z,11Z,14Z,17Z)/0:0); DG(15:0/22:0/0:0); DG(15:0/22:1(13Z)/0:0); DG(15:0/22:2(13Z,16Z)/0:0); DG(15:0/22:4(7Z,10Z,13Z,16Z)/0:0); DG(15:0/22:5(4Z,7Z,10Z,13Z,16Z)/0:0); DG(15:0/22:5(7Z,10Z,13Z,16Z,19Z)/0:0); DG(15:0/22:6(4Z,7Z,10Z,13Z,16Z,19Z)/0:0); DG(15:0/24:0/0:0); DG(15:0/24:1(15Z)/0:0); DG(16:0/14:0/0:0); DG(16:0/14:1(9Z)/0:0); DG(16:0/15:0/0:0); DG(16:0/16:0/0:0); DG(16:0/16:1(9Z)/0:0); DG(16:0/18:0/0:0); DG(16:0/18:1(11Z)/0:0); DG(16:0/18:1(9Z)/0:0); DG(16:0/18:2(9Z,12Z)/0:0); DG(16:0/18:3(6Z,9Z,12Z)/0:0); DG(16:0/18:3(9Z,12Z,15Z)/0:0); DG(16:0/18:4(6Z,9Z,12Z,15Z)/0:0); DG(16:0/20:0/0:0); DG(16:0/20:1(11Z)/0:0); DG(16:0/20:2(11Z,14Z)/0:0); DG(16:0/20:3(5Z,8Z,11Z)/0:0); DG(16:0/20:3(8Z,11Z,14Z)/0:0); DG(16:0/20:4(5Z,8Z,11Z,14Z)/0:0); DG(16:0/20:4(8Z,11Z,14Z,17Z)/0:0); DG(16:0/20:5(5Z,8Z,11Z,14Z,17Z)/0:0); DG(16:0/22:0/0:0); DG(16:0/22:1(13Z)/0:0); DG(16:0/22:2(13Z,16Z)/0:0); DG(16:0/22:4(7Z,10Z,13Z,16Z)/0:0); DG(16:0/22:5(4Z,7Z,10Z,13Z,16Z)/0:0); DG(16:0/22:5(7Z,10Z,13Z,16Z,19Z)/0:0); DG(16:0/22:6(4Z,7Z,10Z,13Z,16Z,19Z)/0:0); DG(16:0/24:0/0:0); DG(16:0/24:1(15Z)/0:0); DG(16:1(9Z)/14:0/0:0); DG(16:1(9Z)/14:1(9Z)/0:0); DG(16:1(9Z)/15:0/0:0); DG(16:1(9Z)/16:0/0:0); DG(16:1(9Z)/16:1(9Z)/0:0); DG(16:1(9Z)/18:0/0:0); DG(16:1(9Z)/18:1(11Z)/0:0); DG(16:1(9Z)/18:1(9Z)/0:0); DG(16:1(9Z)/18:2(9Z,12Z)/0:0); DG(16:1(9Z)/18:3(6Z,9Z,12Z)/0:0); DG(16:1(9Z)/18:3(9Z,12Z,15Z)/0:0); DG(16:1(9Z)/18:4(6Z,9Z,12Z,15Z)/0:0); DG(16:1(9Z)/20:0/0:0); DG(16:1(9Z)/20:1(11Z)/0:0); DG(16:1(9Z)/20:2(11Z,14Z)/0:0); DG(16:1(9Z)/20:3(5Z,8Z,11Z)/0:0); DG(16:1(9Z)/20:3(8Z,11Z,14Z)/0:0); DG(16:1(9Z)/20:4(5Z,8Z,11Z,14Z)/0:0); DG(16:1(9Z)/20:4(8Z,11Z,14Z,17Z)/0:0); DG(16:1(9Z)/20:5(5Z,8Z,11Z,14Z,17Z)/0:0); DG(16:1(9Z)/22:0/0:0); DG(16:1(9Z)/22:1(13Z)/0:0); DG(16:1(9Z)/22:2(13Z,16Z)/0:0); DG(16:1(9Z)/22:4(7Z,10Z,13Z,16Z)/0:0); DG(16:1(9Z)/22:5(4Z,7Z,10Z,13Z,16Z)/0:0); DG(16:1(9Z)/22:5(7Z,10Z,13Z,16Z,19Z)/0:0); DG(16:1(9Z)/22:6(4Z,7Z,10Z,13Z,16Z,19Z)/0:0); DG(16:1(9Z)/24:0/0:0); DG(16:1(9Z)/24:1(15Z)/0:0); DG(18:0/14:0/0:0); DG(18:0/14:1(9Z)/0:0); DG(18:0/15:0/0:0); DG(18:0/16:0/0:0); DG(18:0/16:1(9Z)/0:0); DG(18:0/18:0/0:0); DG(18:0/18:1(11Z)/0:0); DG(18:0/18:1(9Z)/0:0); DG(18:0/18:2(9Z,12Z)/0:0); DG(18:0/18:3(6Z,9Z,12Z)/0:0); DG(18:0/18:3(9Z,12Z,15Z)/0:0); DG(18:0/18:4(6Z,9Z,12Z,15Z)/0:0); DG(18:0/20:0/0:0); DG(18:0/20:1(11Z)/0:0); DG(18:0/20:2(11Z,14Z)/0:0); DG(18:0/20:3(5Z,8Z,11Z)/0:0); DG(18:0/20:3(8Z,11Z,14Z)/0:0); DG(18:0/20:4(5Z,8Z,11Z,14Z)/0:0); DG(18:0/20:4(8Z,11Z,14Z,17Z)/0:0); DG(18:0/20:5(5Z,8Z,11Z,14Z,17Z)/0:0); DG(18:0/22:0/0:0); DG(18:0/22:1(13Z)/0:0); DG(18:0/22:2(13Z,16Z)/0:0); DG(18:0/22:4(7Z,10Z,13Z,16Z)/0:0); DG(18:0/22:5(4Z,7Z,10Z,13Z,16Z)/0:0); DG(18:0/22:5(7Z,10Z,13Z,16Z,19Z)/0:0); DG(18:0/22:6(4Z,7Z,10Z,13Z,16Z,19Z)/0:0); DG(18:0/24:0/0:0); DG(18:0/24:1(15Z)/0:0); DG(18:1(11Z)/14:0/0:0); DG(18:1(11Z)/14:1(9Z)/0:0); DG(18:1(11Z)/15:0/0:0); DG(18:1(11Z)/16:0/0:0); DG(18:1(11Z)/16:1(9Z)/0:0); DG(18:1(11Z)/18:0/0:0); DG(18:1(11Z)/18:1(11Z)/0:0); DG(18:1(11Z)/18:1(9Z)/0:0); DG(18:1(11Z)/18:2(9Z,12Z)/0:0); DG(18:1(11Z)/18:3(6Z,9Z,12Z)/0:0); DG(18:1(11Z)/18:3(9Z,12Z,15Z)/0:0); DG(18:1(11Z)/18:4(6Z,9Z,12Z,15Z)/0:0); DG(18:1(11Z)/20:0/0:0); DG(18:1(11Z)/20:1(11Z)/0:0); DG(18:1(11Z)/20:2(11Z,14Z)/0:0); DG(18:1(11Z)/20:3(5Z,8Z,11Z)/0:0); DG(18:1(11Z)/20:3(8Z,11Z,14Z)/0:0); DG(18:1(11Z)/20:4(5Z,8Z,11Z,14Z)/0:0); DG(18:1(11Z)/20:4(8Z,11Z,14Z,17Z)/0:0); DG(18:1(11Z)/20:5(5Z,8Z,11Z,14Z,17Z)/0:0); DG(18:1(11Z)/22:0/0:0); DG(18:1(11Z)/22:1(13Z)/0:0); DG(18:1(11Z)/22:2(13Z,16Z)/0:0); DG(18:1(11Z)/22:4(7Z,10Z,13Z,16Z)/0:0); DG(18:1(11Z)/22:5(4Z,7Z,10Z,13Z,16Z)/0:0); DG(18:1(11Z)/22:5(7Z,10Z,13Z,16Z,19Z)/0:0); DG(18:1(11Z)/22:6(4Z,7Z,10Z,13Z,16Z,19Z)/0:0); DG(18:1(11Z)/24:0/0:0); DG(18:1(11Z)/24:1(15Z)/0:0); DG(18:1(9Z)/14:0/0:0); DG(18:1(9Z)/14:1(9Z)/0:0); DG(18:1(9Z)/15:0/0:0); DG(18:1(9Z)/16:0/0:0); DG(18:1(9Z)/16:1(9Z)/0:0); DG(18:1(9Z)/18:0/0:0); DG(18:1(9Z)/18:1(11Z)/0:0); DG(18:1(9Z)/18:1(9Z)/0:0); DG(18:1(9Z)/18:2(9Z,12Z)/0:0); DG(18:1(9Z)/18:3(6Z,9Z,12Z)/0:0); DG(18:1(9Z)/18:3(9Z,12Z,15Z)/0:0); DG(18:1(9Z)/18:4(6Z,9Z,12Z,15Z)/0:0); DG(18:1(9Z)/20:0/0:0); DG(18:1(9Z)/20:1(11Z)/0:0); DG(18:1(9Z)/20:2(11Z,14Z)/0:0); DG(18:1(9Z)/20:3(5Z,8Z,11Z)/0:0); DG(18:1(9Z)/20:3(8Z,11Z,14Z)/0:0); DG(18:1(9Z)/20:4(5Z,8Z,11Z,14Z)/0:0); DG(18:1(9Z)/20:4(8Z,11Z,14Z,17Z)/0:0); DG(18:1(9Z)/20:5(5Z,8Z,11Z,14Z,17Z)/0:0); DG(18:1(9Z)/22:0/0:0); DG(18:1(9Z)/22:1(13Z)/0:0); DG(18:1(9Z)/22:2(13Z,16Z)/0:0); DG(18:1(9Z)/22:4(7Z,10Z,13Z,16Z)/0:0); DG(18:1(9Z)/22:5(4Z,7Z,10Z,13Z,16Z)/0:0); DG(18:1(9Z)/22:5(7Z,10Z,13Z,16Z,19Z)/0:0); DG(18:1(9Z)/22:6(4Z,7Z,10Z,13Z,16Z,19Z)/0:0); DG(18:1(9Z)/24:0/0:0); DG(18:1(9Z)/24:1(15Z)/0:0); DG(18:2(9Z,12Z)/14:0/0:0); DG(18:2(9Z,12Z)/14:1(9Z)/0:0); DG(18:2(9Z,12Z)/15:0/0:0); DG(18:2(9Z,12Z)/16:0/0:0); DG(18:2(9Z,12Z)/16:1(9Z)/0:0); DG(18:2(9Z,12Z)/18:0/0:0); DG(18:2(9Z,12Z)/18:1(11Z)/0:0); DG(18:2(9Z,12Z)/18:1(9Z)/0:0); DG(18:2(9Z,12Z)/18:2(9Z,12Z)/0:0); DG(18:2(9Z,12Z)/18:3(6Z,9Z,12Z)/0:0); DG(18:2(9Z,12Z)/18:3(9Z,12Z,15Z)/0:0); DG(18:2(9Z,12Z)/18:4(6Z,9Z,12Z,15Z)/0:0); DG(18:2(9Z,12Z)/20:0/0:0); DG(18:2(9Z,12Z)/20:1(11Z)/0:0); DG(18:2(9Z,12Z)/20:2(11Z,14Z)/0:0); DG(18:2(9Z,12Z)/20:3(5Z,8Z,11Z)/0:0); DG(18:2(9Z,12Z)/20:3(8Z,11Z,14Z)/0:0); DG(18:2(9Z,12Z)/20:4(5Z,8Z,11Z,14Z)/0:0); DG(18:2(9Z,12Z)/20:4(8Z,11Z,14Z,17Z)/0:0); DG(18:2(9Z,12Z)/20:5(5Z,8Z,11Z,14Z,17Z)/0:0); DG(18:2(9Z,12Z)/22:0/0:0); DG(18:2(9Z,12Z)/22:1(13Z)/0:0); DG(18:2(9Z,12Z)/22:2(13Z,16Z)/0:0); DG(18:2(9Z,12Z)/22:4(7Z,10Z,13Z,16Z)/0:0); DG(18:2(9Z,12Z)/22:5(4Z,7Z,10Z,13Z,16Z)/0:0); DG(18:2(9Z,12Z)/22:5(7Z,10Z,13Z,16Z,19Z)/0:0); DG(18:2(9Z,12Z)/22:6(4Z,7Z,10Z,13Z,16Z,19Z)/0:0); DG(18:2(9Z,12Z)/24:0/0:0); DG(18:2(9Z,12Z)/24:1(15Z)/0:0); DG(18:3(6Z,9Z,12Z)/14:0/0:0); DG(18:3(6Z,9Z,12Z)/14:1(9Z)/0:0); DG(18:3(6Z,9Z,12Z)/15:0/0:0); DG(18:3(6Z,9Z,12Z)/16:0/0:0); DG(18:3(6Z,9Z,12Z)/16:1(9Z)/0:0); DG(18:3(6Z,9Z,12Z)/18:0/0:0); DG(18:3(6Z,9Z,12Z)/18:1(11Z)/0:0); DG(18:3(6Z,9Z,12Z)/18:1(9Z)/0:0); DG(18:3(6Z,9Z,12Z)/18:2(9Z,12Z)/0:0); DG(18:3(6Z,9Z,12Z)/18:3(6Z,9Z,12Z)/0:0); DG(18:3(6Z,9Z,12Z)/18:3(9Z,12Z,15Z)/0:0); DG(18:3(6Z,9Z,12Z)/18:4(6Z,9Z,12Z,15Z)/0:0); DG(18:3(6Z,9Z,12Z)/20:0/0:0); DG(18:3(6Z,9Z,12Z)/20:1(11Z)/0:0); DG(18:3(6Z,9Z,12Z)/20:2(11Z,14Z)/0:0); DG(18:3(6Z,9Z,12Z)/20:3(5Z,8Z,11Z)/0:0); DG(18:3(6Z,9Z,12Z)/20:3(8Z,11Z,14Z)/0:0); DG(18:3(6Z,9Z,12Z)/20:4(5Z,8Z,11Z,14Z)/0:0); DG(18:3(6Z,9Z,12Z)/20:4(8Z,11Z,14Z,17Z)/0:0); DG(18:3(6Z,9Z,12Z)/20:5(5Z,8Z,11Z,14Z,17Z)/0:0); DG(18:3(6Z,9Z,12Z)/22:0/0:0); DG(18:3(6Z,9Z,12Z)/22:1(13Z)/0:0); DG(18:3(6Z,9Z,12Z)/22:2(13Z,16Z)/0:0); DG(18:3(6Z,9Z,12Z)/22:4(7Z,10Z,13Z,16Z)/0:0); DG(18:3(6Z,9Z,12Z)/22:5(4Z,7Z,10Z,13Z,16Z)/0:0); DG(18:3(6Z,9Z,12Z)/22:5(7Z,10Z,13Z,16Z,19Z)/0:0); DG(18:3(6Z,9Z,12Z)/22:6(4Z,7Z,10Z,13Z,16Z,19Z)/0:0); DG(18:3(6Z,9Z,12Z)/24:0/0:0); DG(18:3(6Z,9Z,12Z)/24:1(15Z)/0:0); DG(18:3(9Z,12Z,15Z)/14:0/0:0); DG(18:3(9Z,12Z,15Z)/14:1(9Z)/0:0); DG(18:3(9Z,12Z,15Z)/15:0/0:0); DG(18:3(9Z,12Z,15Z)/16:0/0:0); DG(18:3(9Z,12Z,15Z)/16:1(9Z)/0:0); DG(18:3(9Z,12Z,15Z)/18:0/0:0); DG(18:3(9Z,12Z,15Z)/18:1(11Z)/0:0); DG(18:3(9Z,12Z,15Z)/18:1(9Z)/0:0); DG(18:3(9Z,12Z,15Z)/18:2(9Z,12Z)/0:0); DG(18:3(9Z,12Z,15Z)/18:3(6Z,9Z,12Z)/0:0); DG(18:3(9Z,12Z,15Z)/18:3(9Z,12Z,15Z)/0:0); DG(18:3(9Z,12Z,15Z)/18:4(6Z,9Z,12Z,15Z)/0:0); DG(18:3(9Z,12Z,15Z)/20:0/0:0); DG(18:3(9Z,12Z,15Z)/20:1(11Z)/0:0); DG(18:3(9Z,12Z,15Z)/20:2(11Z,14Z)/0:0); DG(18:3(9Z,12Z,15Z)/20:3(5Z,8Z,11Z)/0:0); DG(18:3(9Z,12Z,15Z)/20:3(8Z,11Z,14Z)/0:0); DG(18:3(9Z,12Z,15Z)/20:4(5Z,8Z,11Z,14Z)/0:0); DG(18:3(9Z,12Z,15Z)/20:4(8Z,11Z,14Z,17Z)/0:0); DG(18:3(9Z,12Z,15Z)/20:5(5Z,8Z,11Z,14Z,17Z)/0:0); DG(18:3(9Z,12Z,15Z)/22:0/0:0); DG(18:3(9Z,12Z,15Z)/22:1(13Z)/0:0); DG(18:3(9Z,12Z,15Z)/22:2(13Z,16Z)/0:0); DG(18:3(9Z,12Z,15Z)/22:4(7Z,10Z,13Z,16Z)/0:0); DG(18:3(9Z,12Z,15Z)/22:5(4Z,7Z,10Z,13Z,16Z)/0:0); DG(18:3(9Z,12Z,15Z)/22:5(7Z,10Z,13Z,16Z,19Z)/0:0); DG(18:3(9Z,12Z,15Z)/22:6(4Z,7Z,10Z,13Z,16Z,19Z)/0:0); DG(18:3(9Z,12Z,15Z)/24:0/0:0); DG(18:3(9Z,12Z,15Z)/24:1(15Z)/0:0); DG(18:4(6Z,9Z,12Z,15Z)/14:0/0:0); DG(18:4(6Z,9Z,12Z,15Z)/14:1(9Z)/0:0); DG(18:4(6Z,9Z,12Z,15Z)/15:0/0:0); DG(18:4(6Z,9Z,12Z,15Z)/16:0/0:0); DG(18:4(6Z,9Z,12Z,15Z)/16:1(9Z)/0:0); DG(18:4(6Z,9Z,12Z,15Z)/18:0/0:0); DG(18:4(6Z,9Z,12Z,15Z)/18:1(11Z)/0:0); DG(18:4(6Z,9Z,12Z,15Z)/18:1(9Z)/0:0); DG(18:4(6Z,9Z,12Z,15Z)/18:2(9Z,12Z)/0:0); DG(18:4(6Z,9Z,12Z,15Z)/18:3(6Z,9Z,12Z)/0:0); DG(18:4(6Z,9Z,12Z,15Z)/18:3(9Z,12Z,15Z)/0:0); DG(18:4(6Z,9Z,12Z,15Z)/18:4(6Z,9Z,12Z,15Z)/0:0); DG(18:4(6Z,9Z,12Z,15Z)/20:0/0:0); DG(18:4(6Z,9Z,12Z,15Z)/20:1(11Z)/0:0); DG(18:4(6Z,9Z,12Z,15Z)/20:2(11Z,14Z)/0:0); DG(18:4(6Z,9Z,12Z,15Z)/20:3(5Z,8Z,11Z)/0:0); DG(18:4(6Z,9Z,12Z,15Z)/20:3(8Z,11Z,14Z)/0:0); DG(18:4(6Z,9Z,12Z,15Z)/20:4(5Z,8Z,11Z,14Z)/0:0); DG(18:4(6Z,9Z,12Z,15Z)/20:4(8Z,11Z,14Z,17Z)/0:0); DG(18:4(6Z,9Z,12Z,15Z)/20:5(5Z,8Z,11Z,14Z,17Z)/0:0); DG(18:4(6Z,9Z,12Z,15Z)/22:0/0:0); DG(18:4(6Z,9Z,12Z,15Z)/22:1(13Z)/0:0); DG(18:4(6Z,9Z,12Z,15Z)/22:2(13Z,16Z)/0:0); DG(18:4(6Z,9Z,12Z,15Z)/22:4(7Z,10Z,13Z,16Z)/0:0); DG(18:4(6Z,9Z,12Z,15Z)/22:5(4Z,7Z,10Z,13Z,16Z)/0:0); DG(18:4(6Z,9Z,12Z,15Z)/22:5(7Z,10Z,13Z,16Z,19Z)/0:0); DG(18:4(6Z,9Z,12Z,15Z)/22:6(4Z,7Z,10Z,13Z,16Z,19Z)/0:0); DG(18:4(6Z,9Z,12Z,15Z)/24:0/0:0); DG(18:4(6Z,9Z,12Z,15Z)/24:1(15Z)/0:0); DG(20:0/14:0/0:0); DG(20:0/14:1(9Z)/0:0); DG(20:0/15:0/0:0); DG(20:0/16:0/0:0); DG(20:0/16:1(9Z)/0:0); DG(20:0/18:0/0:0); DG(20:0/18:1(11Z)/0:0); DG(20:0/18:1(9Z)/0:0); DG(20:0/18:2(9Z,12Z)/0:0); DG(20:0/18:3(6Z,9Z,12Z)/0:0); DG(20:0/18:3(9Z,12Z,15Z)/0:0); DG(20:0/18:4(6Z,9Z,12Z,15Z)/0:0); DG(20:0/20:0/0:0); DG(20:0/20:1(11Z)/0:0); DG(20:0/20:2(11Z,14Z)/0:0); DG(20:0/20:3(5Z,8Z,11Z)/0:0); DG(20:0/20:3(8Z,11Z,14Z)/0:0); DG(20:0/20:4(5Z,8Z,11Z,14Z)/0:0); DG(20:0/20:4(8Z,11Z,14Z,17Z)/0:0); DG(20:0/20:5(5Z,8Z,11Z,14Z,17Z)/0:0); DG(20:0/22:0/0:0); DG(20:0/22:1(13Z)/0:0); DG(20:0/22:2(13Z,16Z)/0:0); DG(20:0/22:4(7Z,10Z,13Z,16Z)/0:0); DG(20:0/22:5(4Z,7Z,10Z,13Z,16Z)/0:0); DG(20:0/22:5(7Z,10Z,13Z,16Z,19Z)/0:0); DG(20:0/22:6(4Z,7Z,10Z,13Z,16Z,19Z)/0:0); DG(20:0/24:0/0:0); DG(20:0/24:1(15Z)/0:0); DG(20:1(11Z)/14:0/0:0); DG(20:1(11Z)/14:1(9Z)/0:0); DG(20:1(11Z)/15:0/0:0); DG(20:1(11Z)/16:0/0:0); DG(20:1(11Z)/16:1(9Z)/0:0); DG(20:1(11Z)/18:0/0:0); DG(20:1(11Z)/18:1(11Z)/0:0); DG(20:1(11Z)/18:1(9Z)/0:0); DG(20:1(11Z)/18:2(9Z,12Z)/0:0); DG(20:1(11Z)/18:3(6Z,9Z,12Z)/0:0); DG(20:1(11Z)/18:3(9Z,12Z,15Z)/0:0); DG(20:1(11Z)/18:4(6Z,9Z,12Z,15Z)/0:0); DG(20:1(11Z)/20:0/0:0); DG(20:1(11Z)/20:1(11Z)/0:0); DG(20:1(11Z)/20:2(11Z,14Z)/0:0); DG(20:1(11Z)/20:3(5Z,8Z,11Z)/0:0); DG(20:1(11Z)/20:3(8Z,11Z,14Z)/0:0); DG(20:1(11Z)/20:4(5Z,8Z,11Z,14Z)/0:0); DG(20:1(11Z)/20:4(8Z,11Z,14Z,17Z)/0:0); DG(20:1(11Z)/20:5(5Z,8Z,11Z,14Z,17Z)/0:0); DG(20:1(11Z)/22:0/0:0); DG(20:1(11Z)/22:1(13Z)/0:0); DG(20:1(11Z)/22:2(13Z,16Z)/0:0); DG(20:1(11Z)/22:4(7Z,10Z,13Z,16Z)/0:0); DG(20:1(11Z)/22:5(4Z,7Z,10Z,13Z,16Z)/0:0); DG(20:1(11Z)/22:5(7Z,10Z,13Z,16Z,19Z)/0:0); DG(20:1(11Z)/22:6(4Z,7Z,10Z,13Z,16Z,19Z)/0:0); DG(20:1(11Z)/24:0/0:0); DG(20:1(11Z)/24:1(15Z)/0:0); DG(20:2(11Z,14Z)/14:0/0:0); DG(20:2(11Z,14Z)/14:1(9Z)/0:0); DG(20:2(11Z,14Z)/15:0/0:0); DG(20:2(11Z,14Z)/16:0/0:0); DG(20:2(11Z,14Z)/16:1(9Z)/0:0); DG(20:2(11Z,14Z)/18:0/0:0); DG(20:2(11Z,14Z)/18:1(11Z)/0:0); DG(20:2(11Z,14Z)/18:1(9Z)/0:0); DG(20:2(11Z,14Z)/18:2(9Z,12Z)/0:0); DG(20:2(11Z,14Z)/18:3(6Z,9Z,12Z)/0:0); DG(20:2(11Z,14Z)/18:3(9Z,12Z,15Z)/0:0); DG(20:2(11Z,14Z)/18:4(6Z,9Z,12Z,15Z)/0:0); DG(20:2(11Z,14Z)/20:0/0:0); DG(20:2(11Z,14Z)/20:1(11Z)/0:0); DG(20:2(11Z,14Z)/20:2(11Z,14Z)/0:0); DG(20:2(11Z,14Z)/20:3(5Z,8Z,11Z)/0:0); DG(20:2(11Z,14Z)/20:3(8Z,11Z,14Z)/0:0); DG(20:2(11Z,14Z)/20:4(5Z,8Z,11Z,14Z)/0:0); DG(20:2(11Z,14Z)/20:4(8Z,11Z,14Z,17Z)/0:0); DG(20:2(11Z,14Z)/20:5(5Z,8Z,11Z,14Z,17Z)/0:0); DG(20:2(11Z,14Z)/22:0/0:0); DG(20:2(11Z,14Z)/22:1(13Z)/0:0); DG(20:2(11Z,14Z)/22:2(13Z,16Z)/0:0); DG(20:2(11Z,14Z)/22:4(7Z,10Z,13Z,16Z)/0:0); DG(20:2(11Z,14Z)/22:5(4Z,7Z,10Z,13Z,16Z)/0:0); DG(20:2(11Z,14Z)/22:5(7Z,10Z,13Z,16Z,19Z)/0:0); DG(20:2(11Z,14Z)/22:6(4Z,7Z,10Z,13Z,16Z,19Z)/0:0); DG(20:2(11Z,14Z)/24:0/0:0); DG(20:2(11Z,14Z)/24:1(15Z)/0:0); DG(20:3(5Z,8Z,11Z)/14:0/0:0); DG(20:3(5Z,8Z,11Z)/14:1(9Z)/0:0); DG(20:3(5Z,8Z,11Z)/15:0/0:0); DG(20:3(5Z,8Z,11Z)/16:0/0:0); DG(20:3(5Z,8Z,11Z)/16:1(9Z)/0:0); DG(20:3(5Z,8Z,11Z)/18:0/0:0); DG(20:3(5Z,8Z,11Z)/18:1(11Z)/0:0); DG(20:3(5Z,8Z,11Z)/18:1(9Z)/0:0); DG(20:3(5Z,8Z,11Z)/18:2(9Z,12Z)/0:0); DG(20:3(5Z,8Z,11Z)/18:3(6Z,9Z,12Z)/0:0); DG(20:3(5Z,8Z,11Z)/18:3(9Z,12Z,15Z)/0:0); DG(20:3(5Z,8Z,11Z)/18:4(6Z,9Z,12Z,15Z)/0:0); DG(20:3(5Z,8Z,11Z)/20:0/0:0); DG(20:3(5Z,8Z,11Z)/20:1(11Z)/0:0); DG(20:3(5Z,8Z,11Z)/20:2(11Z,14Z)/0:0); DG(20:3(5Z,8Z,11Z)/20:3(5Z,8Z,11Z)/0:0); DG(20:3(5Z,8Z,11Z)/20:3(8Z,11Z,14Z)/0:0); DG(20:3(5Z,8Z,11Z)/20:4(5Z,8Z,11Z,14Z)/0:0); DG(20:3(5Z,8Z,11Z)/20:4(8Z,11Z,14Z,17Z)/0:0); DG(20:3(5Z,8Z,11Z)/20:5(5Z,8Z,11Z,14Z,17Z)/0:0); DG(20:3(5Z,8Z,11Z)/22:0/0:0); DG(20:3(5Z,8Z,11Z)/22:1(13Z)/0:0); DG(20:3(5Z,8Z,11Z)/22:2(13Z,16Z)/0:0); DG(20:3(5Z,8Z,11Z)/22:4(7Z,10Z,13Z,16Z)/0:0); DG(20:3(5Z,8Z,11Z)/22:5(4Z,7Z,10Z,13Z,16Z)/0:0); DG(20:3(5Z,8Z,11Z)/22:5(7Z,10Z,13Z,16Z,19Z)/0:0); DG(20:3(5Z,8Z,11Z)/22:6(4Z,7Z,10Z,13Z,16Z,19Z)/0:0); DG(20:3(5Z,8Z,11Z)/24:0/0:0); DG(20:3(5Z,8Z,11Z)/24:1(15Z)/0:0); DG(20:3(8Z,11Z,14Z)/14:0/0:0); DG(20:3(8Z,11Z,14Z)/14:1(9Z)/0:0); DG(20:3(8Z,11Z,14Z)/15:0/0:0); DG(20:3(8Z,11Z,14Z)/16:0/0:0); DG(20:3(8Z,11Z,14Z)/16:1(9Z)/0:0); DG(20:3(8Z,11Z,14Z)/18:0/0:0); DG(20:3(8Z,11Z,14Z)/18:1(11Z)/0:0); DG(20:3(8Z,11Z,14Z)/18:1(9Z)/0:0); DG(20:3(8Z,11Z,14Z)/18:2(9Z,12Z)/0:0); DG(20:3(8Z,11Z,14Z)/18:3(6Z,9Z,12Z)/0:0); DG(20:3(8Z,11Z,14Z)/18:3(9Z,12Z,15Z)/0:0); DG(20:3(8Z,11Z,14Z)/18:4(6Z,9Z,12Z,15Z)/0:0); DG(20:3(8Z,11Z,14Z)/20:0/0:0); DG(20:3(8Z,11Z,14Z)/20:1(11Z)/0:0); DG(20:3(8Z,11Z,14Z)/20:2(11Z,14Z)/0:0); DG(20:3(8Z,11Z,14Z)/20:3(5Z,8Z,11Z)/0:0); DG(20:3(8Z,11Z,14Z)/20:3(8Z,11Z,14Z)/0:0); DG(20:3(8Z,11Z,14Z)/20:4(5Z,8Z,11Z,14Z)/0:0); DG(20:3(8Z,11Z,14Z)/20:4(8Z,11Z,14Z,17Z)/0:0); DG(20:3(8Z,11Z,14Z)/20:5(5Z,8Z,11Z,14Z,17Z)/0:0); DG(20:3(8Z,11Z,14Z)/22:0/0:0); DG(20:3(8Z,11Z,14Z)/22:1(13Z)/0:0); DG(20:3(8Z,11Z,14Z)/22:2(13Z,16Z)/0:0); DG(20:3(8Z,11Z,14Z)/22:4(7Z,10Z,13Z,16Z)/0:0); DG(20:3(8Z,11Z,14Z)/22:5(4Z,7Z,10Z,13Z,16Z)/0:0); DG(20:3(8Z,11Z,14Z)/22:5(7Z,10Z,13Z,16Z,19Z)/0:0); DG(20:3(8Z,11Z,14Z)/22:6(4Z,7Z,10Z,13Z,16Z,19Z)/0:0); DG(20:3(8Z,11Z,14Z)/24:0/0:0); DG(20:3(8Z,11Z,14Z)/24:1(15Z)/0:0); DG(20:4(5Z,8Z,11Z,14Z)/14:0/0:0); DG(20:4(5Z,8Z,11Z,14Z)/14:1(9Z)/0:0); DG(20:4(5Z,8Z,11Z,14Z)/15:0/0:0); DG(20:4(5Z,8Z,11Z,14Z)/16:0/0:0); DG(20:4(5Z,8Z,11Z,14Z)/16:1(9Z)/0:0); DG(20:4(5Z,8Z,11Z,14Z)/18:0/0:0); DG(20:4(5Z,8Z,11Z,14Z)/18:1(11Z)/0:0); DG(20:4(5Z,8Z,11Z,14Z)/18:1(9Z)/0:0); DG(20:4(5Z,8Z,11Z,14Z)/18:2(9Z,12Z)/0:0); DG(20:4(5Z,8Z,11Z,14Z)/18:3(6Z,9Z,12Z)/0:0); DG(20:4(5Z,8Z,11Z,14Z)/18:3(9Z,12Z,15Z)/0:0); DG(20:4(5Z,8Z,11Z,14Z)/18:4(6Z,9Z,12Z,15Z)/0:0); DG(20:4(5Z,8Z,11Z,14Z)/20:0/0:0); DG(20:4(5Z,8Z,11Z,14Z)/20:1(11Z)/0:0); DG(20:4(5Z,8Z,11Z,14Z)/20:2(11Z,14Z)/0:0); DG(20:4(5Z,8Z,11Z,14Z)/20:3(5Z,8Z,11Z)/0:0); DG(20:4(5Z,8Z,11Z,14Z)/20:3(8Z,11Z,14Z)/0:0); DG(20:4(5Z,8Z,11Z,14Z)/20:4(5Z,8Z,11Z,14Z)/0:0); DG(20:4(5Z,8Z,11Z,14Z)/20:4(8Z,11Z,14Z,17Z)/0:0); DG(20:4(5Z,8Z,11Z,14Z)/20:5(5Z,8Z,11Z,14Z,17Z)/0:0); DG(20:4(5Z,8Z,11Z,14Z)/22:0/0:0); DG(20:4(5Z,8Z,11Z,14Z)/22:1(13Z)/0:0); DG(20:4(5Z,8Z,11Z,14Z)/22:2(13Z,16Z)/0:0); DG(20:4(5Z,8Z,11Z,14Z)/22:4(7Z,10Z,13Z,16Z)/0:0); DG(20:4(5Z,8Z,11Z,14Z)/22:5(4Z,7Z,10Z,13Z,16Z)/0:0); DG(20:4(5Z,8Z,11Z,14Z)/22:5(7Z,10Z,13Z,16Z,19Z)/0:0); DG(20:4(5Z,8Z,11Z,14Z)/22:6(4Z,7Z,10Z,13Z,16Z,19Z)/0:0); DG(20:4(5Z,8Z,11Z,14Z)/24:0/0:0); DG(20:4(5Z,8Z,11Z,14Z)/24:1(15Z)/0:0); DG(20:4(8Z,11Z,14Z,17Z)/14:0/0:0); DG(20:4(8Z,11Z,14Z,17Z)/14:1(9Z)/0:0); DG(20:4(8Z,11Z,14Z,17Z)/15:0/0:0); DG(20:4(8Z,11Z,14Z,17Z)/16:0/0:0); DG(20:4(8Z,11Z,14Z,17Z)/16:1(9Z)/0:0); DG(20:4(8Z,11Z,14Z,17Z)/18:0/0:0); DG(20:4(8Z,11Z,14Z,17Z)/18:1(11Z)/0:0); DG(20:4(8Z,11Z,14Z,17Z)/18:1(9Z)/0:0); DG(20:4(8Z,11Z,14Z,17Z)/18:2(9Z,12Z)/0:0); DG(20:4(8Z,11Z,14Z,17Z)/18:3(6Z,9Z,12Z)/0:0); DG(20:4(8Z,11Z,14Z,17Z)/18:3(9Z,12Z,15Z)/0:0); DG(20:4(8Z,11Z,14Z,17Z)/18:4(6Z,9Z,12Z,15Z)/0:0); DG(20:4(8Z,11Z,14Z,17Z)/20:0/0:0); DG(20:4(8Z,11Z,14Z,17Z)/20:1(11Z)/0:0); DG(20:4(8Z,11Z,14Z,17Z)/20:2(11Z,14Z)/0:0); DG(20:4(8Z,11Z,14Z,17Z)/20:3(5Z,8Z,11Z)/0:0); DG(20:4(8Z,11Z,14Z,17Z)/20:3(8Z,11Z,14Z)/0:0); DG(20:4(8Z,11Z,14Z,17Z)/20:4(5Z,8Z,11Z,14Z)/0:0); DG(20:4(8Z,11Z,14Z,17Z)/20:4(8Z,11Z,14Z,17Z)/0:0); DG(20:4(8Z,11Z,14Z,17Z)/20:5(5Z,8Z,11Z,14Z,17Z)/0:0); DG(20:4(8Z,11Z,14Z,17Z)/22:0/0:0); DG(20:4(8Z,11Z,14Z,17Z)/22:1(13Z)/0:0); DG(20:4(8Z,11Z,14Z,17Z)/22:2(13Z,16Z)/0:0); DG(20:4(8Z,11Z,14Z,17Z)/22:4(7Z,10Z,13Z,16Z)/0:0); DG(20:4(8Z,11Z,14Z,17Z)/22:5(4Z,7Z,10Z,13Z,16Z)/0:0); DG(20:4(8Z,11Z,14Z,17Z)/22:5(7Z,10Z,13Z,16Z,19Z)/0:0); DG(20:4(8Z,11Z,14Z,17Z)/22:6(4Z,7Z,10Z,13Z,16Z,19Z)/0:0); DG(20:4(8Z,11Z,14Z,17Z)/24:0/0:0); DG(20:4(8Z,11Z,14Z,17Z)/24:1(15Z)/0:0); DG(20:5(5Z,8Z,11Z,14Z,17Z)/14:0/0:0); DG(20:5(5Z,8Z,11Z,14Z,17Z)/14:1(9Z)/0:0); DG(20:5(5Z,8Z,11Z,14Z,17Z)/15:0/0:0); DG(20:5(5Z,8Z,11Z,14Z,17Z)/16:0/0:0); DG(20:5(5Z,8Z,11Z,14Z,17Z)/16:1(9Z)/0:0); DG(20:5(5Z,8Z,11Z,14Z,17Z)/18:0/0:0); DG(20:5(5Z,8Z,11Z,14Z,17Z)/18:1(11Z)/0:0); DG(20:5(5Z,8Z,11Z,14Z,17Z)/18:1(9Z)/0:0); DG(20:5(5Z,8Z,11Z,14Z,17Z)/18:2(9Z,12Z)/0:0); DG(20:5(5Z,8Z,11Z,14Z,17Z)/18:3(6Z,9Z,12Z)/0:0); DG(20:5(5Z,8Z,11Z,14Z,17Z)/18:3(9Z,12Z,15Z)/0:0); DG(20:5(5Z,8Z,11Z,14Z,17Z)/18:4(6Z,9Z,12Z,15Z)/0:0); DG(20:5(5Z,8Z,11Z,14Z,17Z)/20:0/0:0); DG(20:5(5Z,8Z,11Z,14Z,17Z)/20:1(11Z)/0:0); DG(20:5(5Z,8Z,11Z,14Z,17Z)/20:2(11Z,14Z)/0:0); DG(20:5(5Z,8Z,11Z,14Z,17Z)/20:3(5Z,8Z,11Z)/0:0); DG(20:5(5Z,8Z,11Z,14Z,17Z)/20:3(8Z,11Z,14Z)/0:0); DG(20:5(5Z,8Z,11Z,14Z,17Z)/20:4(5Z,8Z,11Z,14Z)/0:0); DG(20:5(5Z,8Z,11Z,14Z,17Z)/20:4(8Z,11Z,14Z,17Z)/0:0); DG(20:5(5Z,8Z,11Z,14Z,17Z)/20:5(5Z,8Z,11Z,14Z,17Z)/0:0); DG(20:5(5Z,8Z,11Z,14Z,17Z)/22:0/0:0); DG(20:5(5Z,8Z,11Z,14Z,17Z)/22:1(13Z)/0:0); DG(20:5(5Z,8Z,11Z,14Z,17Z)/22:2(13Z,16Z)/0:0); DG(20:5(5Z,8Z,11Z,14Z,17Z)/22:4(7Z,10Z,13Z,16Z)/0:0); DG(20:5(5Z,8Z,11Z,14Z,17Z)/22:5(4Z,7Z,10Z,13Z,16Z)/0:0); DG(20:5(5Z,8Z,11Z,14Z,17Z)/22:5(7Z,10Z,13Z,16Z,19Z)/0:0); DG(20:5(5Z,8Z,11Z,14Z,17Z)/22:6(4Z,7Z,10Z,13Z,16Z,19Z)/0:0); DG(20:5(5Z,8Z,11Z,14Z,17Z)/24:0/0:0); DG(20:5(5Z,8Z,11Z,14Z,17Z)/24:1(15Z)/0:0); DG(22:0/14:0/0:0); DG(22:0/14:1(9Z)/0:0); DG(22:0/15:0/0:0); DG(22:0/16:0/0:0); DG(22:0/16:1(9Z)/0:0); DG(22:0/18:0/0:0); DG(22:0/18:1(11Z)/0:0); DG(22:0/18:1(9Z)/0:0); DG(22:0/18:2(9Z,12Z)/0:0); DG(22:0/18:3(6Z,9Z,12Z)/0:0); DG(22:0/18:3(9Z,12Z,15Z)/0:0); DG(22:0/18:4(6Z,9Z,12Z,15Z)/0:0); DG(22:0/20:0/0:0); DG(22:0/20:1(11Z)/0:0); DG(22:0/20:2(11Z,14Z)/0:0); DG(22:0/20:3(5Z,8Z,11Z)/0:0); DG(22:0/20:3(8Z,11Z,14Z)/0:0); DG(22:0/20:4(5Z,8Z,11Z,14Z)/0:0); DG(22:0/20:4(8Z,11Z,14Z,17Z)/0:0); DG(22:0/20:5(5Z,8Z,11Z,14Z,17Z)/0:0)

Protein: PRKCA protein (gene PRKCA, UniProt Q7Z727, HMDBP10947, locus 17q22-q23.2) (part 1 of 2)